One subsystem of Model Exported from COBRA Toolbox (hongzhonglu/yeast_GEM_multi_omics_analysis), a genome-scale metabolic model of Saccharomyces cerevisiae S288C: 14 reactions and 19 genes.

1. citrate to cis-aconitate(3-), cytoplasmic
   citrate <-> cis-aconitate + H2O  (cytoplasm)
   Genes: ACO1 [YLR304C]

2. cis-aconitate(3-) to isocitrate
   cis-aconitate + H2O <-> isocitrate  (cytoplasm)
   Genes: ACO1 [YLR304C]

3. isocitrate dehydrogenase (NADP)
   isocitrate + NADP(+) <-> 2-oxoglutarate + CO2 + NADPH  (cytoplasm)
   Genes: IDP2 [YLR174W]

4. fumarase, cytoplasmic
   fumarate + H2O <-> (S)-malate  (cytoplasm)
   Genes: FUM1 [YPL262W]

5. malate dehydrogenase, cytoplasmic
   (S)-malate + NAD <-> H+ + NADH + oxaloacetate  (cytoplasm)
   Genes: MDH2 [YOL126C]

6. malate dehydrogenase, peroxisomal
   (S)-malate + NAD <-> H+ + NADH + oxaloacetate  (cytoplasm)
   Genes: MDH3 [YDL078C]

7. succinate dehydrogenase (ubiquinone-6)
   succinate + ubiquinone-6 <-> fumarate + ubiquinol-6  (cytoplasm)
   Genes: (SDH4 [YDR178W] and SDH9 [YJL045W] and SDH3 [YKL141W] and SDH2 [YLL041C]) or (SDH4 [YDR178W] and SDH3 [YKL141W] and SDH1 [YKL148C] and SDH2 [YLL041C]) or (SHH4 [YLR164W] and SDH9 [YJL045W] and SDH3 [YKL141W] and SDH2 [YLL041C])

8. fumarase
   fumarate + H2O <-> (S)-malate  (cytoplasm)
   Genes: FUM1 [YPL262W]

9. malate dehydrogenase
   (S)-malate + NAD <-> H+ + NADH + oxaloacetate  (cytoplasm)
   Genes: MDH1 [YKL085W]

10. citrate synthase
   acetyl-CoA + H2O + oxaloacetate -> citrate + CoA + H+  (cytoplasm)
   Genes: CIT1 [YNR001C] or CIT3 [YPR001W]

11. citrate to cis-aconitate(3-)
   citrate <-> cis-aconitate + H2O  (cytoplasm)
   Genes: ACO1 [YLR304C]

12. cis-aconitate(3-) to isocitrate
   cis-aconitate + H2O <-> isocitrate  (cytoplasm)
   Genes: ACO1 [YLR304C]

13. isocitrate dehydrogenase
   isocitrate + NADP(+) -> 2-oxoglutarate + CO2 + NADPH  (cytoplasm)
   Genes: IDP1 [YDL066W]

14. oxoglutarate dehydrogenase (lipoamide)
   2-oxoglutarate + H+ + lipoamide -> CO2 + S(8)-succinyldihydrolipoamide  (cytoplasm)
   Genes: (KGD2 [YDR148C] and LPD1 [YFL018C] and KGD1 [YIL125W] and KGD4 [YFR049W]) or (KGD2 [YDR148C] and LPD1 [YFL018C] and KGD1 [YIL125W])

Genes: ACO1, CIT1, CIT3, FUM1, IDP2, MDH1, MDH2, MDH3, KGD2, LPD1, KGD1, KGD4, SDH4, SDH9, SDH3, SDH2, SDH1, SHH4, IDP1

Subsystem: Citrate cycle (TCA cycle)